A KEGG organism pathway
Organism: Streptomyces sp. S6 (Prokaryotes > Bacteria > Actinomycetota > Streptomyces)
Projected from a reference pathway through KEGG orthologs, so not all of it need apply to this organism.

[Reaction sequence 1]
(1) UMP <=> UDP. ATP + UMP <=> ADP + UDP (R00158, EC 2.7.4.22). Catalysed by uridylate kinase: EQG64_26560.
(2) UDP <=> UTP. ATP + UDP <=> ADP + UTP (R00156, EC 2.7.4.6). Catalysed by nucleoside-diphosphate kinase: EQG64_09915.
(3) UTP => CTP. ATP + UTP + Ammonia <=> ADP + Orthophosphate + CTP (R00571, EC 6.3.4.2). Catalysed by CTP synthase: EQG64_05585. Alternatively: ATP + UTP + L-Glutamine + H2O <=> ADP + Orthophosphate + CTP + L-Glutamate (R00573, EC 6.3.4.2). Catalysed by CTP synthase: EQG64_05585.
(4) CTP <=> CDP. ATP + CDP <=> ADP + CTP (R00570, EC 2.7.4.6). Catalysed by nucleoside-diphosphate kinase: EQG64_09915.

[Reaction sequence 2]
(1) IMP => N6-(1,2-Dicarboxyethyl)-AMP. GTP + IMP + L-Aspartate <=> GDP + Orthophosphate + N6-(1,2-Dicarboxyethyl)-AMP (R01135, EC 6.3.4.4). Catalysed by adenylosuccinate synthase: EQG64_15605.
(2) N6-(1,2-Dicarboxyethyl)-AMP => AMP. N6-(1,2-Dicarboxyethyl)-AMP <=> Fumarate + AMP (R01083, EC 4.3.2.2). Catalysed by adenylosuccinate lyase: EQG64_03075.
(3) AMP => ADP. ATP + AMP <=> 2 ADP (R00127, EC 2.7.4.3). Catalysed by adenylate kinase: EQG64_21650.
(4) ADP => ATP. ATP + NDP <=> ADP + Nucleoside triphosphate (R00331, EC 2.7.4.6). Catalysed by nucleoside-diphosphate kinase: EQG64_09915.

[Reaction sequence 3]
(1) Octanoyl-[acp] => [Lipoyl-carrier protein E2]-N6-octanoyl-L-lysine. Octanoyl-[acp] + Lipoyl-carrier protein E2 <=> [Lipoyl-carrier protein E2]-N6-octanoyl-L-lysine + Acyl-carrier protein (R12427, EC 2.3.1.181). Catalysed by lipoyl(octanoyl) transferase: lipB (EQG64_07715).
(2) [Lipoyl-carrier protein E2]-N6-octanoyl-L-lysine => Enzyme N6-(dihydrolipoyl)lysine. [Lipoyl-carrier protein E2]-N6-octanoyl-L-lysine + [Fe-S] cluster scaffold protein carrying a [4Fe-4S]2+ cluster + 2 S-Adenosyl-L-methionine + 2 Reduced [2Fe-2S] ferredoxin + 8 H+ <=> Enzyme N6-(dihydrolipoyl)lysine + [Fe-S] cluster scaffold protein + 2 Hydrogen sulfide + 4 Fe2+ + 2 L-Methionine + 2 5'-Deoxyadenosine + 2 Oxidized [2Fe-2S] ferredoxin (R12423, EC 2.8.1.8). Catalysed by lipoyl synthase: lipA (EQG64_07720).
(3) From the substrate of step 1: Octanoyl-[acp] => [Glycine cleavage system H]-N6-octanoyl-L-lysine. Octanoyl-[acp] + Glycine cleavage system H <=> [Glycine cleavage system H]-N6-octanoyl-L-lysine + Acyl-carrier protein (R12428, EC 2.3.1.181). Catalysed by lipoyl(octanoyl) transferase: lipB.
(4) [Glycine cleavage system H]-N6-octanoyl-L-lysine => Dihydrolipoylprotein. [Glycine cleavage system H]-N6-octanoyl-L-lysine + [Fe-S] cluster scaffold protein carrying a [4Fe-4S]2+ cluster + 2 S-Adenosyl-L-methionine + 2 Reduced [2Fe-2S] ferredoxin + 8 H+ <=> Dihydrolipoylprotein + [Fe-S] cluster scaffold protein + 2 Hydrogen sulfide + 4 Fe2+ + 2 L-Methionine + 2 5'-Deoxyadenosine + 2 Oxidized [2Fe-2S] ferredoxin (R12424, EC 2.8.1.8). Catalysed by lipoyl synthase: lipA.

[Reaction sequence 4 (genes listed for only part of it)]
(1) GTP => 2,5-Diamino-6-(5-phospho-D-ribosylamino)pyrimidin-4(3H)-one. GTP + 4 H2O <=> Formate + 2,5-Diamino-6-(5-phospho-D-ribosylamino)pyrimidin-4(3H)-one + 2 Orthophosphate (R00425, EC 3.5.4.25). Catalysed by GTP cyclohydrolase II: EQG64_09430; 3,4-dihydroxy 2-butanone 4-phosphate synthase / GTP cyclohydrolase II: EQG64_03810.
(2) 2,5-Diamino-6-(5-phospho-D-ribosylamino)pyrimidin-4(3H)-one => 5-Amino-6-(5'-phosphoribosylamino)uracil. 2,5-Diamino-6-(5-phospho-D-ribosylamino)pyrimidin-4(3H)-one + H2O <=> 5-Amino-6-(5'-phosphoribosylamino)uracil + Ammonia (R03459, EC 3.5.4.26). Catalysed by diaminohydroxyphosphoribosylaminopyrimidine deaminase / 5-amino-6-(5-phosphoribosylamino)uracil reductase: ribD (EQG64_03825).
(3) 5-Amino-6-(5'-phosphoribosylamino)uracil => 5-Amino-6-(5'-phospho-D-ribitylamino)uracil. 5-Amino-6-(5'-phospho-D-ribitylamino)uracil + NADP+ <=> 5-Amino-6-(5'-phosphoribosylamino)uracil + NADPH + H+ (R03458, EC 1.1.1.193). Catalysed by diaminohydroxyphosphoribosylaminopyrimidine deaminase / 5-amino-6-(5-phosphoribosylamino)uracil reductase: ribD.
(4) 5-Amino-6-(5'-phospho-D-ribitylamino)uracil => 5-Amino-6-(1-D-ribitylamino)uracil. 5-Amino-6-(5'-phospho-D-ribitylamino)uracil + H2O <=> 5-Amino-6-(1-D-ribitylamino)uracil + Orthophosphate (R07280, EC 3.1.3.104). Catalysed by FMN hydrolase / 5-amino-6-(5-phospho-D-ribitylamino)uracil phosphatase: EQG64_20325.
(5) New starting compound: D-Ribulose 5-phosphate => L-3,4-Dihydroxybutan-2-one 4-phosphate. D-Ribulose 5-phosphate <=> L-3,4-Dihydroxybutan-2-one 4-phosphate + Formate (R07281, EC 4.1.99.12). Catalysed by 3,4-dihydroxy 2-butanone 4-phosphate synthase / GTP cyclohydrolase II: EQG64_03810.
(6) 5-Amino-6-(1-D-ribitylamino)uracil + L-3,4-Dihydroxybutan-2-one 4-phosphate => 6,7-Dimethyl-8-(D-ribityl)lumazine. 5-Amino-6-(1-D-ribitylamino)uracil + L-3,4-Dihydroxybutan-2-one 4-phosphate <=> 6,7-Dimethyl-8-(D-ribityl)lumazine + 2 H2O + Orthophosphate (R04457, EC 2.5.1.78). Catalysed by 6,7-dimethyl-8-ribityllumazine synthase: EQG64_03805.
(7) 6,7-Dimethyl-8-(D-ribityl)lumazine => Riboflavin. 2 6,7-Dimethyl-8-(D-ribityl)lumazine <=> Riboflavin + 5-Amino-6-(1-D-ribitylamino)uracil (R00066, EC 2.5.1.9). Catalysed by riboflavin synthase: EQG64_03820.
(8) Riboflavin => FMN. Reaction R00549. No gene is listed for this step.
(9) FMN => FAD. Reaction R00161. No gene is listed for this step.

[Reaction sequence 5 (genes listed for only part of it)]
(1) L-Glutamate => L-Glutamyl-tRNA(Glu). Reaction R05578. No gene is listed for this step.
(2) L-Glutamyl-tRNA(Glu) => (S)-4-Amino-5-oxopentanoate. Reaction R04109. No gene is listed for this step.
(3) (S)-4-Amino-5-oxopentanoate => 5-Aminolevulinate. 5-Aminolevulinate <=> (S)-4-Amino-5-oxopentanoate (R02272, EC 5.4.3.8). Catalysed by glutamate-1-semialdehyde 2,1-aminomutase: hemL (EQG64_14240).
(4) 5-Aminolevulinate => Porphobilinogen. 2 5-Aminolevulinate <=> Porphobilinogen + 2 H2O (R00036, EC 4.2.1.24). Catalysed by porphobilinogen synthase: hemB (EQG64_14405).
(5) Porphobilinogen => Hydroxymethylbilane. Reaction R00084. No gene is listed for this step.
(6) Hydroxymethylbilane => Uroporphyrinogen III. Hydroxymethylbilane <=> Uroporphyrinogen III + H2O (R03165, EC 4.2.1.75). Catalysed by uroporphyrinogen III methyltransferase / synthase: EQG64_14410.
(7) Uroporphyrinogen III => Coproporphyrinogen III. Reaction R03197. No gene is listed for this step.
(8) Coproporphyrinogen III => Protoporphyrinogen IX. Coproporphyrinogen III + 2 S-Adenosyl-L-methionine <=> Protoporphyrinogen IX + 2 CO2 + 2 L-Methionine + 2 5'-Deoxyadenosine (R06895, EC 1.3.98.3). Catalysed by oxygen-independent coproporphyrinogen III oxidase: EQG64_31425.
(9) Protoporphyrinogen IX => Protoporphyrin. Protoporphyrinogen IX + 3 Oxygen <=> Protoporphyrin + 3 Hydrogen peroxide (R03222, EC 1.3.3.4). Catalysed by protoporphyrinogen/coproporphyrinogen III oxidase: hemG (EQG64_28610).
(10) Protoporphyrin => Heme. Protoporphyrin + Fe2+ <=> Heme + 2 H+ (R00310, EC 4.98.1.1). Catalysed by protoporphyrin/coproporphyrin ferrochelatase: EQG64_27595.

[Reaction sequence 6 (genes listed for only part of it)]
(1) Malonyl-[acyl-carrier protein] => Malonyl-[acp] methyl ester. Reaction R09543. No gene is listed for this step.
(2) Malonyl-[acp] methyl ester => 3-Ketoglutaryl-[acp] methyl ester. Malonyl-[acp] methyl ester + Malonyl-[acyl-carrier protein] <=> 3-Ketoglutaryl-[acp] methyl ester + CO2 + Acyl-carrier protein (R10115, EC 2.3.1.179). Catalysed by 3-oxoacyl-[acyl-carrier-protein] synthase II: fabF (EQG64_08845).
(3) 3-Ketoglutaryl-[acp] methyl ester => 3-Hydroxyglutaryl-[acp] methyl ester. 3-Ketoglutaryl-[acp] methyl ester + NADPH + H+ <=> 3-Hydroxyglutaryl-[acp] methyl ester + NADP+ (R10116, EC 1.1.1.100). Catalysed by 3-oxoacyl-[acyl-carrier protein] reductase: fabG (EQG64_00305), fabG (EQG64_05870), EQG64_05965, EQG64_15920, EQG64_32610.
(4) 3-Hydroxyglutaryl-[acp] methyl ester => Enoylglutaryl-[acp] methyl ester. 3-Hydroxyglutaryl-[acp] methyl ester <=> Enoylglutaryl-[acp] methyl ester + H2O (R10117, EC 4.2.1.59). Catalysed by 3-hydroxyacyl-[acyl-carrier-protein] dehydratase: fabZ (EQG64_15910).
(5) Enoylglutaryl-[acp] methyl ester => Glutaryl-[acp] methyl ester. Reaction R10118. No gene is listed for this step.
(6) Glutaryl-[acp] methyl ester => 3-Ketopimeloyl-[acp] methyl ester. Glutaryl-[acp] methyl ester + Malonyl-[acyl-carrier protein] <=> 3-Ketopimeloyl-[acp] methyl ester + CO2 + Acyl-carrier protein (R10119, EC 2.3.1.179). Catalysed by 3-oxoacyl-[acyl-carrier-protein] synthase II: fabF.
(7) 3-Ketopimeloyl-[acp] methyl ester => 3-Hydroxypimeloyl-[acp] methyl ester. 3-Ketopimeloyl-[acp] methyl ester + NADPH + H+ <=> 3-Hydroxypimeloyl-[acp] methyl ester + NADP+ (R10120, EC 1.1.1.100). Catalysed by 3-oxoacyl-[acyl-carrier protein] reductase: fabG, EQG64_05965, EQG64_15920, EQG64_32610.
(8) 3-Hydroxypimeloyl-[acp] methyl ester => Enoylpimeloyl-[acp] methyl ester. 3-Hydroxypimeloyl-[acp] methyl ester <=> Enoylpimeloyl-[acp] methyl ester + H2O (R10121, EC 4.2.1.59). Catalysed by 3-hydroxyacyl-[acyl-carrier-protein] dehydratase: fabZ.
(9) Enoylpimeloyl-[acp] methyl ester => Pimeloyl-[acyl-carrier protein] methyl ester. Reaction R10122. No gene is listed for this step.
(10) Pimeloyl-[acyl-carrier protein] methyl ester => Pimeloyl-[acyl-carrier protein]. Reaction R09725. No gene is listed for this step.

[Reaction sequence 7 (genes listed for only part of it)]
(1) L-Glutamyl-tRNA(Glu) => (S)-4-Amino-5-oxopentanoate. Reaction R04109. No gene is listed for this step.
(2) (S)-4-Amino-5-oxopentanoate => 5-Aminolevulinate. Reaction R02272 (hemL), as in step 3 of reaction sequence 5.
(3) 5-Aminolevulinate => Porphobilinogen. Reaction R00036 (hemB), as in step 4 of reaction sequence 5.
(4) Porphobilinogen => Hydroxymethylbilane. Reaction R00084. No gene is listed for this step.
(5) Hydroxymethylbilane => Uroporphyrinogen III. Reaction R03165 (EQG64_14410), as in step 6 of reaction sequence 5.
(6) Uroporphyrinogen III => Coproporphyrinogen III. Reaction R03197. No gene is listed for this step.
(7) Coproporphyrinogen III => Coproporphyrin III. Coproporphyrinogen III + 3 Oxygen <=> Coproporphyrin III + 3 Hydrogen peroxide (R04178, EC 1.3.3.15). Catalysed by protoporphyrinogen/coproporphyrinogen III oxidase: hemG.
(8) Coproporphyrin III => Fe-coproporphyrin III. Fe-coproporphyrin III + 2 H+ <=> Coproporphyrin III + Fe2+ (R11329, EC 4.99.1.9). Catalysed by protoporphyrin/coproporphyrin ferrochelatase: EQG64_27595.
(9) Fe-coproporphyrin III => Heme. Fe-coproporphyrin III + 2 Hydrogen peroxide <=> Heme + 2 CO2 + 4 H2O (R11522, EC 1.3.98.5). Catalysed by hydrogen peroxide-dependent heme synthase: EQG64_28615.

[Reaction sequence 8 (genes listed for only part of it)]
(1) L-Aspartate => Iminoaspartate. L-Aspartate + Oxygen <=> Iminoaspartate + Hydrogen peroxide (R00481, EC 1.4.3.16). Catalysed by L-aspartate oxidase: EQG64_14680.
(2) Iminoaspartate => Quinolinate. Quinolinate + 2 H2O + Orthophosphate <=> Iminoaspartate + Glycerone phosphate (R04292, EC 2.5.1.72). Catalysed by quinolinate synthase: nadA (EQG64_07575).
(3) Quinolinate => Nicotinate D-ribonucleotide. Nicotinate D-ribonucleotide + Diphosphate + CO2 <=> Quinolinate + 5-Phospho-alpha-D-ribose 1-diphosphate (R03348, EC 2.4.2.19). Catalysed by nicotinate-nucleotide pyrophosphorylase (carboxylating): EQG64_14675.
(4) Nicotinate D-ribonucleotide => Deamino-NAD+. ATP + Nicotinate D-ribonucleotide <=> Diphosphate + Deamino-NAD+ (R03005, EC 2.7.7.18). Catalysed by nicotinate-nucleotide adenylyltransferase: EQG64_09755.
(5) Deamino-NAD+ => NAD+. Reaction R00189 or R00257. No gene is listed for this step.

[Reaction sequence 9 (genes listed for only part of it)]
(1) Glycine + NAD+ => ADP-5-ethyl-4-methylthiazole-2-carboxylate. Reaction R12026. No gene is listed for this step.
(2) ADP-5-ethyl-4-methylthiazole-2-carboxylate => 2-(2-Carboxy-4-methylthiazol-5-yl)ethyl phosphate. Reaction R10711. No gene is listed for this step.
(3) New starting compound: Aminoimidazole ribotide => 4-Amino-2-methyl-5-(phosphooxymethyl)pyrimidine. Aminoimidazole ribotide + S-Adenosyl-L-methionine <=> 4-Amino-2-methyl-5-(phosphooxymethyl)pyrimidine + 5'-Deoxyadenosine + L-Methionine + Formate + CO (R03472, EC 4.1.99.17). Catalysed by phosphomethylpyrimidine synthase: thiC (EQG64_17415).
(4) 4-Amino-2-methyl-5-(phosphooxymethyl)pyrimidine => 4-Amino-5-hydroxymethyl-2-methylpyrimidine diphosphate. ATP + 4-Amino-2-methyl-5-(phosphooxymethyl)pyrimidine <=> ADP + 4-Amino-5-hydroxymethyl-2-methylpyrimidine diphosphate (R04509, EC 2.7.4.7). Catalysed by hydroxymethylpyrimidine/phosphomethylpyrimidine kinase: thiD (EQG64_26325).
(5) 4-Amino-5-hydroxymethyl-2-methylpyrimidine diphosphate + 2-(2-Carboxy-4-methylthiazol-5-yl)ethyl phosphate => Thiamin monophosphate. 4-Amino-5-hydroxymethyl-2-methylpyrimidine diphosphate + 2-(2-Carboxy-4-methylthiazol-5-yl)ethyl phosphate <=> Thiamin monophosphate + Diphosphate + CO2 (R10712, EC 2.5.1.3). Catalysed by thiamine-phosphate pyrophosphorylase: EQG64_07310.
(6) Thiamin monophosphate => Thiamin diphosphate. ATP + Thiamin monophosphate <=> ADP + Thiamin diphosphate (R00617, EC 2.7.4.16). Catalysed by thiamine-monophosphate kinase: EQG64_26320.

[Reaction sequence 10 (genes listed for only part of it)]
(1) Chorismate => 3-[(1-Carboxyvinyl)oxy]benzoate. Reaction R10666. No gene is listed for this step.
(2) 3-[(1-Carboxyvinyl)oxy]benzoate => 6-Amino-6-deoxyfutalosine. S-Adenosyl-L-methionine + 3-[(1-Carboxyvinyl)oxy]benzoate + H2O <=> 6-Amino-6-deoxyfutalosine + L-Methionine + HCO3- (R10667, EC 2.5.1.120). Catalysed by aminodeoxyfutalosine synthase: mqnE (EQG64_14170).
(3) 6-Amino-6-deoxyfutalosine => Futalosine. 6-Amino-6-deoxyfutalosine + H2O <=> Futalosine + Ammonia (R10695, EC 3.5.4.40). Catalysed by aminodeoxyfutalosine deaminase: EQG64_26645.
(4) Futalosine => Dehypoxanthine futalosine. Reaction R08587. No gene is listed for this step.
(5) Dehypoxanthine futalosine => Cyclic dehypoxanthine futalosine. Dehypoxanthine futalosine + S-Adenosyl-L-methionine <=> Cyclic dehypoxanthine futalosine + 5'-Deoxyadenosine + L-Methionine (R08588, EC 1.21.98.1). Catalysed by cyclic dehypoxanthinyl futalosine synthase: mqnC (EQG64_20865).
(6) Cyclic dehypoxanthine futalosine => 1,4-Dihydroxy-6-naphthoate. Cyclic dehypoxanthine futalosine <=> 1,4-Dihydroxy-6-naphthoate + Glycerone (R08589, EC 4.1.99.29). Catalysed by 5,8-dihydroxy-2-naphthoate synthase: EQG64_19820.

[Reaction sequence 11 (genes listed for only part of it)]
(1) Tetrahydrofolate => 5,10-Methylenetetrahydrofolate. 5,10-Methylenetetrahydrofolate + Glycine + H2O <=> Tetrahydrofolate + L-Serine (R00945, EC 2.1.2.1). Catalysed by glycine hydroxymethyltransferase: EQG64_25680.
(2) 5,10-Methylenetetrahydrofolate <=> 5,10-Methenyltetrahydrofolate. 5,10-Methylenetetrahydrofolate + NADP+ <=> 5,10-Methenyltetrahydrofolate + NADPH (R01220, EC 1.5.1.5). Catalysed by methylenetetrahydrofolate dehydrogenase (NADP+) / methenyltetrahydrofolate cyclohydrolase: EQG64_22180.
(3) 5,10-Methenyltetrahydrofolate <=> 10-Formyltetrahydrofolate. 5,10-Methenyltetrahydrofolate + H2O <=> 10-Formyltetrahydrofolate + H+ (R01655, EC 3.5.4.9). Catalysed by methylenetetrahydrofolate dehydrogenase (NADP+) / methenyltetrahydrofolate cyclohydrolase: EQG64_22180.
(4) 10-Formyltetrahydrofolate => Tetrahydrofolate. Reaction R00943. No gene is listed for this step.

[Reaction sequence 12 (genes listed for only part of it)]
(1) L-Valine <=> 3-Methyl-2-oxobutanoic acid. L-Valine + 2-Oxoglutarate <=> 3-Methyl-2-oxobutanoic acid + L-Glutamate (R01214, EC 2.6.1.42). Catalysed by branched-chain amino acid aminotransferase: EQG64_04265, EQG64_25960.
(2) 3-Methyl-2-oxobutanoic acid => 2-Dehydropantoate. 5,10-Methylenetetrahydrofolate + 3-Methyl-2-oxobutanoic acid + H2O <=> Tetrahydrofolate + 2-Dehydropantoate (R01226, EC 2.1.2.11). Catalysed by 3-methyl-2-oxobutanoate hydroxymethyltransferase: panB (EQG64_08065).
(3) 2-Dehydropantoate => (R)-Pantoate. Reaction R02472. No gene is listed for this step.
(4) New starting compound: L-Aspartate => beta-Alanine. L-Aspartate <=> beta-Alanine + CO2 (R00489, EC 4.1.1.11). Catalysed by aspartate 1-decarboxylase: EQG64_00070, EQG64_32125.
(5) (R)-Pantoate + beta-Alanine => Pantothenate. Reaction R02473. No gene is listed for this step.

[Reaction sequence 13 (genes listed for only part of it)]
(1) GTP => (8S)-3',8-Cyclo-7,8-dihydroguanosine 5'-triphosphate. GTP + S-Adenosyl-L-methionine + Reduced acceptor <=> (8S)-3',8-Cyclo-7,8-dihydroguanosine 5'-triphosphate + 5'-Deoxyadenosine + L-Methionine + Acceptor (R09394, EC 4.1.99.22). Catalysed by GTP 3',8-cyclase: moaA (EQG64_05905).
(2) (8S)-3',8-Cyclo-7,8-dihydroguanosine 5'-triphosphate => Precursor Z. (8S)-3',8-Cyclo-7,8-dihydroguanosine 5'-triphosphate + H2O <=> Precursor Z + Diphosphate (R11372, EC 4.6.1.17). Catalysed by cyclic pyranopterin monophosphate synthase: moaC (EQG64_13470).
(3) Precursor Z => Molybdopterin. Precursor Z + 2 Thiocarboxy-[sulfur-carrier protein] <=> Molybdopterin + 2 Sulfur-carrier protein (R09395, EC 2.8.1.12). Catalysed by molybdopterin synthase catalytic subunit: EQG64_24150.
(4) Molybdopterin => Adenylated molybdopterin. Reaction R09726. No gene is listed for this step.
(5) Adenylated molybdopterin => Molybdoenzyme molybdenum cofactor. Reaction R09735. No gene is listed for this step.

[Further reactions]
  Uroporphyrinogen III => Precorrin 2. 2 S-Adenosyl-L-methionine + Uroporphyrinogen III <=> 2 S-Adenosyl-L-homocysteine + Precorrin 2 (R03194, EC 2.1.1.107). Catalysed by uroporphyrinogen III methyltransferase / synthase: EQG64_14410.
  Cobyrinate => Cob(II)yrinate a,c diamide. Cobyrinate + 2 L-Glutamine + 2 ATP + 2 H2O <=> Cob(II)yrinate a,c diamide + 2 L-Glutamate + 2 ADP + 2 Orthophosphate (R05815, EC 6.3.5.11). Catalysed by cobyrinic acid a,c-diamide synthase: EQG64_06070.
  Hydrogenobyrinate => Hydrogenobyrinate a,c diamide. Hydrogenobyrinate + 2 L-Glutamine + 2 ATP + 2 H2O <=> Hydrogenobyrinate a,c diamide + 2 Orthophosphate + 2 L-Glutamate + 2 ADP (R05224, EC 6.3.5.9). Catalysed by cobyrinic acid a,c-diamide synthase: EQG64_06070.
  Demethylmenaquinol => Menaquinol. Demethylmenaquinol + S-Adenosyl-L-methionine <=> Menaquinol + S-Adenosyl-L-homocysteine (R09736, EC 2.1.1.163). Catalysed by demethylmenaquinone methyltransferase / 2-methoxy-6-polyprenyl-1,4-benzoquinol methylase: EQG64_20910.
  4-Hydroxybenzoate + all-trans-Polyprenyl diphosphate => 4-Hydroxy-3-polyprenylbenzoate. all-trans-Polyprenyl diphosphate + 4-Hydroxybenzoate <=> 4-Hydroxy-3-polyprenylbenzoate + Diphosphate (R05000, EC 2.5.1.39). Catalysed by 4-hydroxybenzoate polyprenyltransferase: EQG64_14190.
  4-Hydroxy-3-polyprenylbenzoate => 2-Polyprenylphenol. 2-Polyprenylphenol + CO2 <=> 4-Hydroxy-3-polyprenylbenzoate (R04985, EC 4.1.1.98). Catalysed by 4-hydroxy-3-polyprenylbenzoate decarboxylase: EQG64_14195; flavin prenyltransferase: EQG64_14180.
  2-Methoxy-6-all-trans-polyprenyl-1,4-benzoquinol => 5-Methoxy-2-methyl-3-(all-trans-polyprenyl)benzene-1,4-diol. S-Adenosyl-L-methionine + 2-Methoxy-6-all-trans-polyprenyl-1,4-benzoquinol <=> S-Adenosyl-L-homocysteine + 5-Methoxy-2-methyl-3-(all-trans-polyprenyl)benzene-1,4-diol (R09737, EC 2.1.1.201). Catalysed by demethylmenaquinone methyltransferase / 2-methoxy-6-polyprenyl-1,4-benzoquinol methylase: EQG64_20910.
  Cob(II)yrinate a,c diamide => Adenosyl cobyrinate a,c diamide. 2 ATP + 2 Cob(II)yrinate a,c diamide + [Reduced NADPH---hemoprotein reductase] <=> 2 Triphosphate + 2 Adenosyl cobyrinate a,c diamide + [Oxidized NADPH---hemoprotein reductase] (R12184, EC 2.5.1.17). Catalysed by cob(I)alamin adenosyltransferase: EQG64_25040; cob(I)alamin adenosyltransferase: cobO (EQG64_06065).
  Adenosyl cobyrinate a,c diamide => Adenosyl cobyrinate hexaamide. Adenosyl cobyrinate a,c diamide + 4 L-Glutamine + 4 ATP + 4 H2O <=> Adenosyl cobyrinate hexaamide + 4 L-Glutamate + 4 Orthophosphate + 4 ADP (R05225, EC 6.3.5.10). Catalysed by adenosylcobyric acid synthase: EQG64_06055.
  Dimethylbenzimidazole => N1-(5-Phospho-alpha-D-ribosyl)-5,6-dimethylbenzimidazole. Nicotinate D-ribonucleotide + Dimethylbenzimidazole <=> Nicotinate + N1-(5-Phospho-alpha-D-ribosyl)-5,6-dimethylbenzimidazole + H+ (R04148, EC 2.4.2.21). Catalysed by nicotinate-nucleotide--dimethylbenzimidazole phosphoribosyltransferase: cobT (EQG64_07635).
  Adenosine-GDP-cobinamide + alpha-Ribazole => Cobamide coenzyme. Cobamide coenzyme + GMP <=> Adenosine-GDP-cobinamide + alpha-Ribazole (R05223, EC 2.7.8.26). Catalysed by adenosylcobinamide-GDP ribazoletransferase: EQG64_07655.
  D-Mannose 1-phosphate => GDP-mannose. GTP + D-Mannose 1-phosphate <=> Diphosphate + GDP-mannose (R00885, EC 2.7.7.13). Catalysed by mannose-1-phosphate guanylyltransferase: EQG64_12280.
  7,8-Dihydroneopterin => 6-(Hydroxymethyl)-7,8-dihydropterin. 7,8-Dihydroneopterin <=> Glycolaldehyde + 6-(Hydroxymethyl)-7,8-dihydropterin (R03504, EC 4.1.2.25). Catalysed by 7,8-dihydroneopterin aldolase/epimerase/oxygenase: folB (EQG64_14780).
  6-(Hydroxymethyl)-7,8-dihydropterin => Dihydropteroate. 6-(Hydroxymethyl)-7,8-dihydropterin + 4-Aminobenzoate <=> Dihydropteroate + H2O (R03066, EC 2.5.1.15). Catalysed by dihydropteroate synthase: folP (EQG64_14765), folP (EQG64_23840).
  6-Hydroxymethyl-7,8-dihydropterin diphosphate => Dihydropteroate. 6-Hydroxymethyl-7,8-dihydropterin diphosphate + 4-Aminobenzoate <=> Diphosphate + Dihydropteroate (R03067, EC 2.5.1.15). Catalysed by dihydropteroate synthase: folP.
  D-Glucose 1-phosphate => UDP-glucose. UTP + D-Glucose 1-phosphate <=> Diphosphate + UDP-glucose (R00289, EC 2.7.7.9). Catalysed by UTP--glucose-1-phosphate uridylyltransferase: galU (EQG64_13480).
  UDP-glucose => UDP-glucuronate. UDP-glucose + H2O + 2 NAD+ <=> UDP-glucuronate + 2 NADH + 2 H+ (R00286, EC 1.1.1.22). Catalysed by UDPglucose 6-dehydrogenase: EQG64_12375.
  2-Oxo-3-hydroxy-4-phosphobutanoate <=> O-Phospho-4-hydroxy-L-threonine. O-Phospho-4-hydroxy-L-threonine + 2-Oxoglutarate <=> 2-Oxo-3-hydroxy-4-phosphobutanoate + L-Glutamate (R05085, EC 2.6.1.52). Catalysed by phosphoserine aminotransferase: serC (EQG64_20160).
  Pyridoxine phosphate => Pyridoxal phosphate. Pyridoxine phosphate + Oxygen <=> Hydrogen peroxide + Pyridoxal phosphate (R00278, EC 1.4.3.5). Catalysed by pyridoxamine 5'-phosphate oxidase: pdxH (EQG64_20395), pdxH (EQG64_20755).
  Pantetheine 4'-phosphate => Dephospho-CoA. ATP + Pantetheine 4'-phosphate <=> Diphosphate + Dephospho-CoA (R03035, EC 2.7.7.3). Catalysed by pantetheine-phosphate adenylyltransferase: coaD (EQG64_26350).
  L-Glutamine => Carbamoyl phosphate. 2 ATP + L-Glutamine + HCO3- + H2O <=> 2 ADP + Orthophosphate + L-Glutamate + Carbamoyl phosphate (R00575, EC 6.3.5.5). Catalysed by carbamoyl-phosphate synthase large subunit: carB (EQG64_03950); carbamoyl-phosphate synthase small subunit: carA (EQG64_03955), carA (EQG64_28025).
  Carbamoyl phosphate => N-Carbamoyl-L-aspartate. Carbamoyl phosphate + L-Aspartate <=> Orthophosphate + N-Carbamoyl-L-aspartate (R01397, EC 2.1.3.2). Catalysed by aspartate carbamoyltransferase catalytic subunit: EQG64_03970.
  N-Carbamoyl-L-aspartate => (S)-Dihydroorotate. (S)-Dihydroorotate + H2O <=> N-Carbamoyl-L-aspartate (R01993, EC 3.5.2.3). Catalysed by dihydroorotase: EQG64_03965.
  (S)-Dihydroorotate => Orotate. (S)-Dihydroorotate + Quinone <=> Orotate + Hydroquinone (R01868, EC 1.3.5.2). Catalysed by dihydroorotate dehydrogenase: EQG64_03945.
  Orotate + 5-Phospho-alpha-D-ribose 1-diphosphate => Orotidine 5'-phosphate. Orotidine 5'-phosphate + Diphosphate <=> Orotate + 5-Phospho-alpha-D-ribose 1-diphosphate (R01870, EC 2.4.2.10). Catalysed by orotate phosphoribosyltransferase: EQG64_15680.
  (2S)-2-Phospholactate => (2S)-Lactyl-2-diphospho-5'-guanosine. (2S)-2-Phospholactate + GTP <=> (2S)-Lactyl-2-diphospho-5'-guanosine + Diphosphate (R09397, EC 2.7.7.68). Catalysed by 2-phospho-L-lactate/phosphoenolpyruvate guanylyltransferase: cofC (EQG64_26295).
  8-Amino-7-oxononanoate => 7,8-Diaminononanoate. S-Adenosyl-L-methionine + 8-Amino-7-oxononanoate <=> S-Adenosyl-4-methylthio-2-oxobutanoate + 7,8-Diaminononanoate (R03231, EC 2.6.1.62). Catalysed by adenosylmethionine---8-amino-7-oxononanoate aminotransferase: EQG64_03040.
  Pantothenate => D-4'-Phosphopantothenate. ATP + Pantothenate <=> ADP + D-4'-Phosphopantothenate (R03018, EC 2.7.1.33). Catalysed by type I pantothenate kinase: EQG64_21725; type III pantothenate kinase: EQG64_14670.
  3-Aminopropanal => beta-Alanine. 3-Aminopropanal + NAD+ + H2O <=> beta-Alanine + NADH + H+ (R00904, EC 1.2.1.3). Catalysed by aldehyde dehydrogenase (NAD+): EQG64_03870, EQG64_08515.
  12,18-Didecarboxysiroheme <=> Fe-coproporphyrin III (R12001). Catalysed by Fe-coproporphyrin III synthase: EQG64_15065.
  D-Ribose 5-phosphate + D-Glyceraldehyde 3-phosphate + L-Glutamine => Pyridoxal phosphate. D-Ribose 5-phosphate + D-Glyceraldehyde 3-phosphate + L-Glutamine <=> Pyridoxal phosphate + L-Glutamate + 3 H2O + Orthophosphate (R10089, EC 4.3.3.6). Catalysed by pyridoxal 5'-phosphate synthase pdxS subunit: pdxS (EQG64_04155); pyridoxal 5'-phosphate synthase pdxT subunit: pdxT (EQG64_04150).
  7,8-Dihydroneopterin 3'-triphosphate => 7,8-Dihydroneopterin. 7,8-Dihydroneopterin 3'-triphosphate + 3 H2O <=> 7,8-Dihydroneopterin + 3 Orthophosphate (R04620, EC 3.1.3.1). Catalysed by alkaline phosphatase D: EQG64_03110, EQG64_08210.
  Chorismate => 4-Amino-4-deoxychorismate. Chorismate + L-Glutamine <=> 4-Amino-4-deoxychorismate + L-Glutamate (R01716, EC 2.6.1.85). Catalysed by para-aminobenzoate synthetase component II: EQG64_17050.
  Phylloquinone => Phylloquinol. Phylloquinone + NADH + H+ <=> Phylloquinol + NAD+ (R03816, EC 1.6.5.2). Catalysed by NAD(P)H dehydrogenase (quinone): EQG64_08400, wrbA (EQG64_14850); NAD(P)H dehydrogenase (quinone): EQG64_09380.
  Heme => Heme O. Heme + H2O + trans,trans-Farnesyl diphosphate <=> Heme O + Diphosphate (R07411, EC 2.5.1.141). Catalysed by heme o synthase: EQG64_06330.
  GTP => 7,8-Dihydroneopterin 3'-triphosphate. GTP + H2O <=> 7,8-Dihydroneopterin 3'-triphosphate + Formate (R00424, EC 3.5.4.16). Catalysed by GTP cyclohydrolase IA: folE (EQG64_14795).
  4-Methyl-5-(2-phosphooxyethyl)thiazole + 4-Amino-5-hydroxymethyl-2-methylpyrimidine diphosphate => Thiamin monophosphate. 4-Amino-5-hydroxymethyl-2-methylpyrimidine diphosphate + 4-Methyl-5-(2-phosphooxyethyl)thiazole <=> Diphosphate + Thiamin monophosphate (R03223, EC 2.5.1.3). Catalysed by thiamine-phosphate pyrophosphorylase: EQG64_07310.
  Menaquinone => Menaquinol. Menaquinone + H+ + NADH <=> Menaquinol + NAD+ (R02964, EC 1.6.5.2). Catalysed by NAD(P)H dehydrogenase (quinone): EQG64_08400, wrbA; NAD(P)H dehydrogenase (quinone): EQG64_09380.
  4-Amino-5-hydroxymethyl-2-methylpyrimidine => 4-Amino-2-methyl-5-(phosphooxymethyl)pyrimidine. ATP + 4-Amino-5-hydroxymethyl-2-methylpyrimidine <=> ADP + 4-Amino-2-methyl-5-(phosphooxymethyl)pyrimidine (R03471, EC 2.7.1.49). Catalysed by hydroxymethylpyrimidine/phosphomethylpyrimidine kinase: thiD.
  L-Methionine => S-Adenosyl-L-methionine. Orthophosphate + Diphosphate + S-Adenosyl-L-methionine <=> ATP + L-Methionine + H2O (R00177, EC 2.5.1.6). Catalysed by S-adenosylmethionine synthetase: EQG64_03915.
  Nicotinamide => Nicotinate. Nicotinamide + H2O <=> Nicotinate + Ammonia (R01268, EC 3.5.1.19). Catalysed by nicotinamidase/pyrazinamidase: EQG64_11680.
  Cob(I)alamin => Cobamide coenzyme. ATP + Cob(I)alamin <=> Triphosphate + Cobamide coenzyme (R01492, EC 2.5.1.17). Catalysed by cob(I)alamin adenosyltransferase: EQG64_25040; cob(I)alamin adenosyltransferase: cobO.
  3-(4-Hydroxyphenyl)pyruvate => Homogentisate. 3-(4-Hydroxyphenyl)pyruvate + Oxygen <=> Homogentisate + CO2 (R02521, EC 1.13.11.27). Catalysed by 4-hydroxyphenylpyruvate dioxygenase: hppD (EQG64_11725).
  L-Cysteine => [Enzyme]-S-sulfanylcysteine. [Enzyme]-cysteine + L-Cysteine <=> [Enzyme]-S-sulfanylcysteine + L-Alanine (R07460, EC 2.8.1.7). Catalysed by cysteine desulfurase: EQG64_25760.
  Octanoic acid => [Lipoyl-carrier protein E2]-N6-octanoyl-L-lysine. ATP + Octanoic acid + Lipoyl-carrier protein E2 <=> [Lipoyl-carrier protein E2]-N6-octanoyl-L-lysine + AMP + Diphosphate (R12429, EC 6.3.1.20). Catalysed by lipoate---protein ligase: EQG64_29985.

[Other genes on the map]
  folK (EQG64_14785): 2-amino-4-hydroxy-6-hydroxymethyldihydropteridine diphosphokinase [K00950; EC 2.7.6.3]

Name of this pathway: Biosynthesis of cofactors - Streptomyces sp. S6
KEGG pathway stry01240
Class: Pathway map

[Modules complete in this genome]
  Adenine ribonucleotide biosynthesis, IMP => ADP,ATP (M00049)
  Pyrimidine ribonucleotide biosynthesis, UMP => UDP/UTP,CDP/CTP (M00052)
  Lipoic acid biosynthesis, plants and bacteria, octanoyl-ACP => dihydrolipoyl-E2/H (M00881)
  Pyridoxal phosphate biosynthesis, R5P + glyceraldehyde-3P + glutamine => pyridoxal-P (M00916)
